Purine catabolism in Homo sapiens
Subsystem of HBEC_with_HMPV_VBOF (MSBIDynamics/HMPV-Host-VBOF), a genome-scale metabolic model of Homo sapiens. It holds 3 reactions and 1 gene.
The model file names no subsystems; reactions are grouped by the subsystem or pathway that their identifiers have in BiGG, VMH, KEGG or MetaCyc, so a group may be only a fragment of its pathway.

1. Xanthine oxidase (XAO2x), EC 1.17.3.2
   H2O + Hypoxanthine + O2 → Hydrogen peroxide + Xanthine  (peroxisome/glyoxysome)
   Genes: XDH

2. Xanthine dehydrogenase, peroxisomal (XANDp), EC 1.17.1.4
   H2O + NAD+ + Xanthine → H+ + NADH + Urate  (peroxisome/glyoxysome)
   Genes: XDH

3. Xanthine  oxidase,peroxisomal (XAOx), EC 1.17.3.2
   H2O + O2 + Xanthine → Hydrogen peroxide + Urate  (peroxisome/glyoxysome)
   Genes: XDH